Organism: Mus musculus
Category: Metabolic

Summary:
A triglyceride (TG, triacylglycerol, TAG, or triacylglyceride) is an ester derived from glycerol and three fatty acids. Triglycerides are the main constituents of body fat in humans and other animals, as well as vegetable fat. They are also present in the blood to enable the bidirectional transference of adipose fat and blood glucose from the liver, and are a major component of human skin oils (Wikipedia). De novo biosynthesis of triglycerides is also known as the phosphatidic acid pathway, and it is mainly associated with the liver and adipose tissue. All membrane-localized enzymes are coloured dark green in the image. First, dihydroxyacetone phosphate (or glycerone phosphate) from glycolysis is used by the cytosolic enzyme glycerol-3-phosphate dehydrogenase [NAD(+)] to synthesize sn-glycerol 3-phosphate. Second, the mitochondrial outer membrane enzyme glycerol-3-phosphate acyltransferase esterifies an acyl-group to the sn-1 position of sn-glycerol 3-phosphate to form 1-acyl-sn-glycerol 3-phosphate (lysophosphatidic acid or LPA). The next three steps are localized to the endoplasmic reticulum membrane. The enzyme 1-acyl-sn-glycerol-3-phosphate acyltransferase converts LPA into phosphatidic acid (1,2-diacyl-sn-glycerol 3-phosphate) by esterifying an acyl-group to the sn-2 position of the glycerol backbone. Next, magnesium-dependent phosphatidate phosphatase catalyzes the conversion of phosphatidic acid into diacylglycerol. Last, the enzyme diacylglycerol O-acyltransferase synthesizes triacylglycerol from diacylglycerol and a fatty acyl-CoA.

Reactions:
1. NADH + Dihydroxyacetone phosphate + Hydrogen Ion => NAD + Glycerol 3-phosphate; catalysed by Glycerol-3-phosphate dehydrogenase [NAD(+)], cytoplasmic (Gpd1)
2. Glycerol 3-phosphate + cis-Vaccenoyl-CoA => Coenzyme A + LPA(18:1(11Z)/0:0); catalysed by Glycerol-3-phosphate acyltransferase 1, mitochondrial (Gpam)
3. Transport: LPA(18:1(11Z)/0:0) [Mitochondrial Outer Membrane] => LPA(18:1(11Z)/0:0) [Endoplasmic Reticulum Membrane]
4. gamma-Linolenoyl-CoA + LPA(18:1(11Z)/0:0) => Coenzyme A + PA(18:1(11Z)/18:3(6Z,9Z,12Z)); catalysed by 1-acyl-sn-glycerol-3-phosphate acyltransferase beta (Agpat2)
5. PA(18:1(11Z)/18:3(6Z,9Z,12Z)) + Water => DG(18:1(11Z)/18:3(6Z,9Z,12Z)/0:0) + Phosphate; catalysed by Phosphatidate phosphatase LPIN1 (Lpin1)
6. Clupanodonoyl-CoA + DG(18:1(11Z)/18:3(6Z,9Z,12Z)/0:0) => Coenzyme A + TG(18:1(11Z)/18:3(6Z,9Z,12Z)/22:5(7Z,10Z,13Z,16Z,19Z)); catalysed by Diacylglycerol O-acyltransferase 1 (Dgat1)

Linked pathways:
Glycolysis via Dihydroxyacetone phosphate

Proteins:
Diacylglycerol O-acyltransferase 1 (Dgat1, Q9Z2A7); Glycerol-3-phosphate acyltransferase 1, mitochondrial (Gpam, Q61586); Phosphatidate phosphatase LPIN1 (Lpin1, Q91ZP3); 1-acyl-sn-glycerol-3-phosphate acyltransferase beta (Agpat2, Q8K3K7); Glycerol-3-phosphate dehydrogenase [NAD(+)], cytoplasmic (Gpd1, P13707)

Metabolites:
Clupanodonoyl-CoA; Coenzyme A; DG(18:1(11Z)/18:3(6Z,9Z,12Z)/0:0); Dihydroxyacetone phosphate; Glycerol 3-phosphate; Hydrogen Ion; LPA(18:1(11Z)/0:0); NAD; NADH; PA(18:1(11Z)/18:3(6Z,9Z,12Z)); Phosphate; TG(18:1(11Z)/18:3(6Z,9Z,12Z)/22:5(7Z,10Z,13Z,16Z,19Z)); Water; cis-Vaccenoyl-CoA; gamma-Linolenoyl-CoA

Pathway: De Novo Triacylglycerol Biosynthesis TG(18:1(11Z)/18:3(6Z,9Z,12Z)/22:5(7Z,10Z,13Z,16Z,19Z)) (SMP0066179, PW067189)